Pathway: Glycolysis / Gluconeogenesis - Bacillus amyloliquefaciens IT-45
KEGG pathway bami00010
Organism: Bacillus amyloliquefaciens IT-45 (Prokaryotes > Bacteria > Bacilli > Bacillus)
The steps and any description are KEGG's general ones. This genome's genes are matched to them by orthology.
Class: Metabolism > Carbohydrate metabolism

[Glycolysis (Embden-Meyerhof pathway), glucose => pyruvate (module M00001, complete in this genome)]
1. alpha-D-Glucose => alpha-D-Glucose 6-phosphate. ATP + alpha-D-Glucose <=> ADP + alpha-D-Glucose 6-phosphate (R01786, EC 2.7.1.2). Catalysed by glucokinase: KSO_007795.
2. alpha-D-Glucose 6-phosphate <=> D-Fructose 6-phosphate (R13199, EC 5.3.1.9). Catalysed by glucose-6-phosphate isomerase: pgi (KSO_004950).
3. D-Fructose 6-phosphate => D-Fructose 1,6-bisphosphate. ATP + D-Fructose 6-phosphate <=> ADP + D-Fructose 1,6-bisphosphate (R00756, EC 2.7.1.11). Catalysed by 6-phosphofructokinase 1: KSO_005910.
4. D-Fructose 1,6-bisphosphate <=> Glycerone phosphate + D-Glyceraldehyde 3-phosphate (R01068, EC 4.1.2.13). Catalysed by fructose-bisphosphate aldolase, class II: KSO_001885.
5. Glycerone phosphate <=> D-Glyceraldehyde 3-phosphate. D-Glyceraldehyde 3-phosphate <=> Glycerone phosphate (R01015, EC 5.3.1.1). Catalysed by triosephosphate isomerase (TIM): tpiA (KSO_003490).
6. D-Glyceraldehyde 3-phosphate <=> 3-Phospho-D-glyceroyl phosphate. D-Glyceraldehyde 3-phosphate + Orthophosphate + NAD+ <=> 3-Phospho-D-glyceroyl phosphate + NADH + H+ (R01061, EC 1.2.1.12, 1.2.1.59). Catalysed by glyceraldehyde 3-phosphate dehydrogenase (phosphorylating): KSO_003475; glyceraldehyde-3-phosphate dehydrogenase (NAD(P)+) (phosphorylating): KSO_006005. Alternatively: D-Glyceraldehyde 3-phosphate + Orthophosphate + NADP+ <=> 3-Phospho-D-glyceroyl phosphate + NADPH + H+ (R01063, EC 1.2.1.59). Catalysed by glyceraldehyde-3-phosphate dehydrogenase (NAD(P)+) (phosphorylating): KSO_006005.
7. 3-Phospho-D-glyceroyl phosphate <=> 3-Phospho-D-glycerate. ATP + 3-Phospho-D-glycerate <=> ADP + 3-Phospho-D-glyceroyl phosphate (R01512, EC 2.7.2.3). Catalysed by phosphoglycerate kinase: pgk (KSO_003485).
8. 3-Phospho-D-glycerate <=> 2-Phospho-D-glycerate. 2-Phospho-D-glycerate <=> 3-Phospho-D-glycerate (R01518, EC 5.4.2.12). Catalysed by 2,3-bisphosphoglycerate-independent phosphoglycerate mutase: KSO_003495.
9. 2-Phospho-D-glycerate <=> Phosphoenolpyruvate. 2-Phospho-D-glycerate <=> Phosphoenolpyruvate + H2O (R00658, EC 4.2.1.11). Catalysed by enolase 1/2/3: eno (KSO_003500).
10. Phosphoenolpyruvate => Pyruvate. ATP + Pyruvate <=> ADP + Phosphoenolpyruvate (R00200, EC 2.7.1.40). Catalysed by pyruvate kinase: KSO_005915.

[Gluconeogenesis, oxaloacetate => fructose-6P (module M00003, complete in this genome)]
1. Oxaloacetate => Phosphoenolpyruvate. ATP + Oxaloacetate <=> ADP + Phosphoenolpyruvate + CO2 (R00341, EC 4.1.1.49). Catalysed by phosphoenolpyruvate carboxykinase (ATP): KSO_005280.
2. Phosphoenolpyruvate <=> 2-Phospho-D-glycerate. Reaction R00658 (eno), as in step 9 of module M00001.
3. 2-Phospho-D-glycerate <=> 3-Phospho-D-glycerate. Reaction R01518 (KSO_003495), as in step 8 of module M00001.
4. 3-Phospho-D-glycerate <=> 3-Phospho-D-glyceroyl phosphate. Reaction R01512 (pgk), as in step 7 of module M00001.
5. 3-Phospho-D-glyceroyl phosphate <=> D-Glyceraldehyde 3-phosphate. Reaction R01061 (KSO_003475, KSO_006005), as in step 6 of module M00001. Alternatively: Reaction R01063 (KSO_006005), as in step 6 of module M00001.
6. D-Glyceraldehyde 3-phosphate <=> Glycerone phosphate. Reaction R01015 (tpiA), as in step 5 of module M00001.
7. Glycerone phosphate + D-Glyceraldehyde 3-phosphate <=> D-Fructose 1,6-bisphosphate. Reaction R01068 (KSO_001885), as in step 4 of module M00001.
8. D-Fructose 1,6-bisphosphate => D-Fructose 6-phosphate. D-Fructose 1,6-bisphosphate + H2O <=> D-Fructose 6-phosphate + Orthophosphate (R00762, EC 3.1.3.11). Catalysed by fructose-1,6-bisphosphatase II: glpX (KSO_001900); fructose-1,6-bisphosphatase III: KSO_000595.

[Pyruvate oxidation, pyruvate => acetyl-CoA (module M00307, complete in this genome)]
1. Pyruvate + Thiamin diphosphate => 2-(alpha-Hydroxyethyl)thiamine diphosphate. Pyruvate + Thiamin diphosphate <=> 2-(alpha-Hydroxyethyl)thiamine diphosphate + CO2 (R00014, EC 1.2.4.1). Catalysed by pyruvate dehydrogenase E1 component subunit alpha: KSO_012150; pyruvate dehydrogenase E1 component subunit beta: KSO_012145.
2. 2-(alpha-Hydroxyethyl)thiamine diphosphate + Enzyme N6-(lipoyl)lysine <=> [Dihydrolipoyllysine-residue acetyltransferase] S-acetyldihydrolipoyllysine + Thiamin diphosphate (R03270, EC 1.2.4.1). Catalysed by pyruvate dehydrogenase E1 component subunit alpha: KSO_012150; pyruvate dehydrogenase E1 component subunit beta: KSO_012145.
3. [Dihydrolipoyllysine-residue acetyltransferase] S-acetyldihydrolipoyllysine <=> Acetyl-CoA + Enzyme N6-(dihydrolipoyl)lysine. Acetyl-CoA + Enzyme N6-(dihydrolipoyl)lysine <=> CoA + [Dihydrolipoyllysine-residue acetyltransferase] S-acetyldihydrolipoyllysine (R02569, EC 2.3.1.12). Catalysed by pyruvate dehydrogenase E2 component (dihydrolipoyllysine-residue acetyltransferase): KSO_015650, KSO_012140.
  Alternative to steps 1-3: Pyruvate => Acetyl-CoA. Pyruvate + CoA + NAD+ <=> Acetyl-CoA + CO2 + NADH + H+ (R00209, EC 1.2.1.104). Catalysed by pyruvate dehydrogenase E1 component subunit alpha: KSO_012150; pyruvate dehydrogenase E1 component subunit beta: KSO_012145; dihydrolipoyl dehydrogenase: acoL (KSO_015645), KSO_008225, KSO_012135; pyruvate dehydrogenase E2 component (dihydrolipoyllysine-residue acetyltransferase): KSO_015650, KSO_012140.
4. Enzyme N6-(dihydrolipoyl)lysine <=> Enzyme N6-(lipoyl)lysine. Enzyme N6-(dihydrolipoyl)lysine + NAD+ <=> Enzyme N6-(lipoyl)lysine + NADH + H+ (R07618, EC 1.8.1.4). Catalysed by dihydrolipoyl dehydrogenase: acoL, KSO_008225, KSO_012135.

[Further reactions]
  alpha-D-Glucose <=> beta-D-Glucose (R01602, EC 5.1.3.3). Catalysed by aldose 1-epimerase: KSO_010125.
  beta-D-Glucose => beta-D-Glucose 6-phosphate. ATP + beta-D-Glucose <=> ADP + beta-D-Glucose 6-phosphate (R01600, EC 2.7.1.2). Catalysed by glucokinase: KSO_007795.
  alpha-D-Glucose 6-phosphate <=> beta-D-Glucose 6-phosphate (R02739, EC 5.3.1.9). Catalysed by glucose-6-phosphate isomerase: pgi.
  alpha-D-Glucose 6-phosphate <=> beta-D-Fructose 6-phosphate (R02740, EC 5.3.1.9). Catalysed by glucose-6-phosphate isomerase: pgi.
  Acetate => Acetyl-CoA. ATP + Acetate + CoA <=> AMP + Diphosphate + Acetyl-CoA (R00235, EC 6.2.1.1). Catalysed by acetyl-CoA synthetase: KSO_005650, KSO_005780.
  Acetaldehyde <=> Acetate. Acetaldehyde + NAD+ + H2O <=> Acetate + NADH + H+ (R00710, EC 1.2.1.3). Catalysed by aldehyde dehydrogenase (NAD+): KSO_005720, KSO_000645, KSO_009835.
  (S)-Lactate <=> Pyruvate. (S)-Lactate + NAD+ <=> Pyruvate + NADH + H+ (R00703, EC 1.1.1.27). Catalysed by L-lactate dehydrogenase: ldh (KSO_018015).
  Ethanol <=> Acetaldehyde. Ethanol + NADP+ <=> Acetaldehyde + NADPH + H+ (R00746, EC 1.1.1.2). Catalysed by alcohol dehydrogenase (NADP+): KSO_016855.
  Ethanol <=> Acetaldehyde. Ethanol + NAD+ <=> Acetaldehyde + NADH + H+ (R00754, EC 1.1.1.1). Catalysed by S-(hydroxymethyl)glutathione dehydrogenase / alcohol dehydrogenase: KSO_016805, KSO_017895; alcohol dehydrogenase, propanol-preferring: KSO_010635.
  D-Glucose 1-phosphate <=> alpha-D-Glucose 6-phosphate (R00959, EC 5.4.2.2). Catalysed by phosphoglucomutase: KSO_015090.
  D-Glucose => alpha-D-Glucose 6-phosphate. Protein N(pi)-phospho-L-histidine + D-Glucose <=> Protein histidine + alpha-D-Glucose 6-phosphate (R02738, EC 2.7.1.199). Catalysed by sugar PTS system EIIA component: KSO_009230; glucose PTS system EIICBA or EIICB component: KSO_012540.
  Salicin => Salicin 6-phosphate. Protein N(pi)-phospho-L-histidine + Salicin <=> Protein histidine + Salicin 6-phosphate (R04394, EC 2.7.1.-). Catalysed by sugar PTS system EIIA component: KSO_009230.
  Salicin 6-phosphate => beta-D-Glucose 6-phosphate. Salicin 6-phosphate + H2O <=> Salicyl alcohol + beta-D-Glucose 6-phosphate (R05134, EC 3.2.1.86). Catalysed by 6-phospho-beta-glucosidase: KSO_001220; 6-phospho-beta-glucosidase: KSO_001145, KSO_009665.
  Arbutin => Arbutin 6-phosphate. Protein N(pi)-phospho-L-histidine + Arbutin <=> Protein histidine + Arbutin 6-phosphate (R05132, EC 2.7.1.-). Catalysed by sugar PTS system EIIA component: KSO_009230.
  Arbutin 6-phosphate => beta-D-Glucose 6-phosphate. Arbutin 6-phosphate + H2O <=> Hydroquinone + beta-D-Glucose 6-phosphate (R05133, EC 3.2.1.86). Catalysed by 6-phospho-beta-glucosidase: KSO_001220; 6-phospho-beta-glucosidase: KSO_001145, KSO_009665.

[Modules complete in this genome]
  Glycolysis, core module involving three-carbon compounds (M00002)
  Gluconeogenesis, oxaloacetate => fructose-6P (M00003)
  Glycolysis (Embden-Meyerhof pathway), glucose => pyruvate (M00001)
  Pyruvate oxidation, pyruvate => acetyl-CoA (M00307)
